AGORA 1.03 Capnocytophaga ochracea DSM 7271: Others
Organism: Capnocytophaga ochracea DSM 7271
3 reactions and 3 genes.

1. NG,NG-Dimethyl-L-arginine dimethylamidohydrolase
   NG,NG-Dimethyl-L-arginine + H2O <-> L-citrulline + Dimethylamine  (cytosol)
   Genes: g.1959.peg.109

2. NADPH protein-disulfide oxidoreductase
   NADP+ + Protein dithiol <-> H+ + NADPH + Protein disulfide  (cytosol)
   Genes: g.1959.peg.102

3. Peptide-methionine thioredoxin-disulfide S-oxidoreductase
   H2O + Peptide-L-methionine + Oxidized thioredoxin <-> Peptide-L-methionine (R)-S-oxide + Reduced thioredoxin  (cytosol)
   Genes: g.1959.peg.773